# Cardiolipin Biosynthesis CL(12:0/i-12:0/i-15:0/i-18:0) (SMP0267407, PW269201)

Organism: Mus musculus
Category: Metabolite Pathway / Metabolic
Propagated by homology from PW194711

## Summary
Cardiolipin (CL) is an important component of the inner mitochondrial membrane where it constitutes about 20% of the total lipid composition. It is essential for the optimal function of numerous enzymes that are involved in mitochondrial energy metabolism (Wikipedia). Cardiolipin biosynthesis occurs mainly in the mitochondria, but there also exists an alternative synthesis route for CDP-diacylglycerol that takes place in the endoplasmic reticulum. This second route may supplement this pathway. All membrane-localized enzymes are coloured dark green in the image. First, dihydroxyacetone phosphate (or glycerone phosphate) from glycolysis is used by the cytosolic enzyme glycerol-3-phosphate dehydrogenase [NAD(+)] to synthesize sn-glycerol 3-phosphate. Second, the mitochondrial outer membrane enzyme glycerol-3-phosphate acyltransferase esterifies an acyl-group to the sn-1 position of sn-glycerol 3-phosphate to form 1-acyl-sn-glycerol 3-phosphate (lysophosphatidic acid or LPA). Third, the enzyme 1-acyl-sn-glycerol-3-phosphate acyltransferase converts LPA into phosphatidic acid (PA or 1,2-diacyl-sn-glycerol 3-phosphate) by esterifying an acyl-group to the sn-2 position of the glycerol backbone. PA is then transferred to the inner mitochondrial membrane to continue cardiolipin synthesis. Fourth, magnesium-dependent phosphatidate cytidylyltransferase catalyzes the conversion of PA into CDP-diacylglycerol. Fifth, CDP-diacylglycerol--glycerol-3-phosphate 3-phosphatidyltransferase synthesizes phosphatidylglycerophosphate (PGP). Sixth, phosphatidylglycerophosphatase and protein-tyrosine phosphatase dephosphorylates PGP to form phosphatidylglycerol (PG). Last, cardiolipin synthase catalyzes the synthesis of cardiolipin by transferring a phosphatidyl group from a second CDP-diacylglycerol to PG. It requires a divalent metal cation cofactor.

## Reactions among these elements
1. Dihydroxyacetone phosphate + NADH => Glycerol 3-phosphate + NAD; enzyme: Glycerol-3-phosphate dehydrogenase [NAD(+)], cytoplasmic (Gpd1)
2. Lauroyl-CoA + Glycerol 3-phosphate => Coenzyme A + LysoPA(12:0/0:0); enzyme: Glycerol-3-phosphate acyltransferase (Gpam), glycerol-3-phosphate acyltransferase

## Proteins
Glycerol-3-phosphate dehydrogenase [NAD(+)], cytoplasmic (Gpd1, P13707); Glycerol-3-phosphate dehydrogenase [NAD(+)], cytoplasmic (Gpd1, Q5DTS5); 1-Acyl-sn-glycerol-3-phosphate acyltransferase epsilon (Agpat5, Q9D1E8); 1-acyl-sn-glycerol-3-phosphate acyltransferase epsilon (Agpat5, Q8CGN6); Phosphatidate cytidylyltransferase 2 (Cds2, Q99L43); Phosphatidate cytidylyltransferase 2 (Cds2, Q6NSU1); CDP-diacylglycerol--glycerol-3-phosphate 3-phosphatidyltransferase, mitochondrial (Pgs1, Q8BHF7); CDP-diacylglycerol--glycerol-3-phosphate 3-phosphatidyltransferase, mitochondrial (Pgs1, Q8R4R7); Phosphatidylglycerophosphatase and protein-tyrosine phosphatase 1 (Ptpmt1, Q66GT5); Phosphatidylglycerophosphatase and protein-tyrosine phosphatase 1 (Ptpmt1, Q9D622); Glycerol-3-phosphate acyltransferase; Cardiolipin synthase

## Genes in the diagram
Gpam, Crls1

## Metabolites
CDP-DG(i-15:0/i-18:0); Coenzyme A; Cytidine monophosphate; Cytidine triphosphate; Dihydroxyacetone phosphate; Glycerol 3-phosphate; Hydrogen Ion; Isododecanoyl-CoA; Lauroyl-CoA; LysoPA(12:0/0:0); NAD; NADH; PG(16:0/16:0); Phosphate; Pyrophosphate; Water

## References
PMID 3027100, PMID 3755721, PMID 3015943, PMID 1721057, PMID 16682971, PMID 16141072